assimilatory sulfate reduction III in Phenylobacterium zucineum
Subsystem of Phenylobacterium-zucineum (paromita98/RECONSTRUCTION-OF-GENOME-SCALE-METABOLIC-MODEL), a genome-scale metabolic model of Phenylobacterium zucineum. It holds 5 reactions and 2 genes.

1. ATP:sulfate adenylyltransferase, EC 2.7.7.4
   ATP + Sulfate <-> PPi + APS  (cytosol)
   Genes: NC_011144_1_2565279_2566178 and NC_011144_1_2566181_2568061
   KEGG R00529; MetaNetX MNXR104240

2. AMP,sulfite:thioredoxin-disulfide oxidoreductase(adenosine-5'-phosphosulfate-forming), EC 1.8.4.10
   APS + trdrd -> H+ + AMP + Sulfite + trdox  (cytosol)
   KEGG R07176; MetaNetX MNXR95901

3. hydrogen-sulfide:NADP+ oxidoreductase, EC 1.8.1.2
   3 H+ + 3 NADPH + Sulfite -> 3 H2O + 3 NADP + H2S  (cytosol)
   KEGG R00858; MetaNetX MNXR104650

4. Hydrogen selenide:NADP+ oxidoreductase, EC 1.8.1.2
   3 H2O + 4 NADP + Selenide <-> 2 H+ + 4 NADPH + Selenite  (cytosol)

5. ATP:selenate adenylyltransferase, EC 2.7.7.4
   ATP + Selenate -> H+ + PPi + Adenylylselenate  (cytosol)
   Genes: NC_011144_1_2565279_2566178 and NC_011144_1_2566181_2568061
   KEGG R04929; MetaNetX MNXR109227